Nucleotides and nucleic acids in Paenibacillus ihumii AT5
Subsystem of EMBL GEMs Paenibacillus ihumii AT5, a genome-scale metabolic model of Paenibacillus ihumii AT5. It holds 7 reactions and 5 genes.
The model file names no subsystems; reactions are grouped by the subsystem or pathway that their identifiers have in BiGG, VMH, KEGG or MetaCyc, so a group may be only a fragment of its pathway.

reaction | equation | compartment | EC | gene rule | PMID
NAD kinase  GTP | GTP + NAD+ -> GDP + H+ + NADP+ | cytosol | 2.7.1.23 | WP_055105894.1 | -
NAD kinase  dATP | DATP + NAD+ -> DADP + H+ + NADP+ | cytosol | 2.7.1.23 | WP_055105894.1 | -
NAD kinase  dGTP | DGTP + NAD+ -> DGDP + H+ + NADP+ | cytosol | 2.7.1.23 | WP_055105894.1 | -
NAD kinase  dCTP | DCTP + NAD+ -> DCDP + H+ + NADP+ | cytosol | 2.7.1.23 | WP_055105894.1 | -
NAD kinase  dTTP | DTTP + NAD+ -> DTDP + H+ + NADP+ | cytosol | 2.7.1.23 | WP_055105894.1 | -
Phosphoribosylformylglycinamidine synthase | ATP + N2-Formyl-N1-(5-phospho-D-ribosyl)glycinamide + L-Glutamine + H2O -> ADP + 2-(Formamido)-N1-(5-phospho-D-ribosyl)acetamidine + L-Glutamate + 2 H+ + Phosphate | cytosol | 6.3.5.3 | WP_055109701.1 and WP_055109703.1 and WP_055109705.1 | -
Phosphoribosylaminoimidazole synthetase | ATP + 2-(Formamido)-N1-(5-phospho-D-ribosyl)acetamidine -> ADP + 5-amino-1-(5-phospho-D-ribosyl)imidazole + H+ + Phosphate | cytosol | 6.3.3.1 | WP_055109698.1 | -

Genes: WP_055105894.1, WP_055109698.1, WP_055109701.1, WP_055109703.1, WP_055109705.1